A KEGG organism pathway
Organism: Aggregatibacter actinomycetemcomitans HK1651 (Prokaryotes > Bacteria > other Gammaproteobacteria > Aggregatibacter)
The steps and any description are KEGG's general ones. This genome's genes are matched to them by orthology.

[Reaction sequence 1]
(1) UDP => dUDP. dUDP + Thioredoxin disulfide + H2O <=> Thioredoxin + UDP (R02018, EC 1.17.4.1). Catalysed by ribonucleoside-diphosphate reductase alpha chain: CF65_01637, CF65_02210; ribonucleoside-diphosphate reductase beta chain: CF65_01635, CF65_02212.
(2) dUDP <=> dUTP. ATP + dUDP <=> ADP + dUTP (R02331, EC 2.7.4.6). Catalysed by nucleoside-diphosphate kinase: CF65_00722.
(3) dUTP => dUMP. dUTP + H2O <=> dUMP + Diphosphate (R02100, EC 3.6.1.23). Catalysed by dUTP diphosphatase: CF65_01313.
(4) dUMP => dTMP. dUMP + 5,10-Methylenetetrahydrofolate <=> Dihydrofolate + dTMP (R02101, EC 2.1.1.45). Catalysed by thymidylate synthase: CF65_00200.
(5) dTMP => dTDP. ATP + dTMP <=> ADP + dTDP (R02094, EC 2.7.4.9). Catalysed by dTMP kinase: CF65_00303.
(6) dTDP <=> dTTP. ATP + dTDP <=> ADP + dTTP (R02093, EC 2.7.4.6). Catalysed by nucleoside-diphosphate kinase: CF65_00722.

[Reaction sequence 2]
(1) UMP <=> UDP. ATP + UMP <=> ADP + UDP (R00158, EC 2.7.4.22). Catalysed by uridylate kinase: CF65_00596.
(2) UDP <=> UTP. ATP + UDP <=> ADP + UTP (R00156, EC 2.7.4.6). Catalysed by nucleoside-diphosphate kinase: CF65_00722.
(3) UTP => CTP. ATP + UTP + Ammonia <=> ADP + Orthophosphate + CTP (R00571, EC 6.3.4.2). Catalysed by CTP synthase: CF65_01224. Alternatively: ATP + UTP + L-Glutamine + H2O <=> ADP + Orthophosphate + CTP + L-Glutamate (R00573, EC 6.3.4.2). Catalysed by CTP synthase: CF65_01224.
(4) CTP <=> CDP. ATP + CDP <=> ADP + CTP (R00570, EC 2.7.4.6). Catalysed by nucleoside-diphosphate kinase: CF65_00722.

[Reaction sequence 3]
(1) ADP => dADP. dADP + Thioredoxin disulfide + H2O <=> Thioredoxin + ADP (R02017, EC 1.17.4.1). Catalysed by ribonucleoside-diphosphate reductase alpha chain: CF65_01637, CF65_02210; ribonucleoside-diphosphate reductase beta chain: CF65_01635, CF65_02212.
(2) dADP => dATP. ATP + dADP <=> ADP + dATP (R01137, EC 2.7.4.6). Catalysed by nucleoside-diphosphate kinase: CF65_00722.
(3) New starting compound: GDP => dGDP. dGDP + Thioredoxin disulfide + H2O <=> GDP + Thioredoxin (R02019, EC 1.17.4.1). Catalysed by ribonucleoside-diphosphate reductase alpha chain: CF65_01637, CF65_02210; ribonucleoside-diphosphate reductase beta chain: CF65_01635, CF65_02212.
(4) dGDP => dGTP. ATP + dGDP <=> ADP + dGTP (R01857, EC 2.7.4.6). Catalysed by nucleoside-diphosphate kinase: CF65_00722.
(5) New starting compound: CDP => dCDP. dCDP + Thioredoxin disulfide + H2O <=> Thioredoxin + CDP (R02024, EC 1.17.4.1). Catalysed by ribonucleoside-diphosphate reductase alpha chain: CF65_01637, CF65_02210; ribonucleoside-diphosphate reductase beta chain: CF65_01635, CF65_02212.
(6) dCDP <=> dCTP. ATP + dCDP <=> ADP + dCTP (R02326, EC 2.7.4.6). Catalysed by nucleoside-diphosphate kinase: CF65_00722.
(7) New starting compound: UDP => dUDP. Reaction R02018 (CF65_01637, CF65_02210, CF65_01635, CF65_02212), as in step 1 of reaction sequence 1.
(8) dUDP <=> dUTP. Reaction R02331 (CF65_00722), as in step 2 of reaction sequence 1.

[Reaction sequence 4 (genes listed for only part of it)]
(1) L-Glutamine => Carbamoyl phosphate. Reaction R00575. No gene is listed for this step.
(2) Carbamoyl phosphate => N-Carbamoyl-L-aspartate. Reaction R01397. No gene is listed for this step.
(3) N-Carbamoyl-L-aspartate <=> (S)-Dihydroorotate. Reaction R01993. No gene is listed for this step.
(4) (S)-Dihydroorotate <=> Orotate. (S)-Dihydroorotate + Quinone <=> Orotate + Hydroquinone (R01868, EC 1.3.5.2). Catalysed by dihydroorotate dehydrogenase: CF65_02132.
(5) Orotate + 5-Phospho-alpha-D-ribose 1-diphosphate <=> Orotidine 5'-phosphate. Orotidine 5'-phosphate + Diphosphate <=> Orotate + 5-Phospho-alpha-D-ribose 1-diphosphate (R01870, EC 2.4.2.10). Catalysed by orotate phosphoribosyltransferase: CF65_01059.
(6) Orotidine 5'-phosphate => UMP. Orotidine 5'-phosphate <=> UMP + CO2 (R00965, EC 4.1.1.23). Catalysed by orotidine-5'-phosphate decarboxylase: CF65_02524.

[Further reactions]
  3-Oxopropanoate => 3-Hydroxypropanoate. 3-Hydroxypropanoate + NADP+ <=> 3-Oxopropanoate + NADPH + H+ (R09289, EC 1.1.1.-). Catalysed by 3-hydroxy acid dehydrogenase / malonic semialdehyde reductase: CF65_02205.
  Uracil => UMP. UMP + Diphosphate <=> Uracil + 5-Phospho-alpha-D-ribose 1-diphosphate (R00966, EC 2.4.2.9). Catalysed by uracil phosphoribosyltransferase: CF65_00113; pyrimidine operon attenuation protein / uracil phosphoribosyltransferase: CF65_01102.
  UMP => Uridine. UMP + H2O <=> Uridine + Orthophosphate (R00963, EC 3.1.3.5). Catalysed by 5'/3'-nucleotidase: CF65_01411; 5'-nucleotidase / UDP-sugar diphosphatase: CF65_00536.
  Uridine => UMP. ATP + Uridine <=> ADP + UMP (R00964, EC 2.7.1.48). Catalysed by uridine kinase: CF65_00695.
  Uridine => UMP. UTP + Uridine <=> UDP + UMP (R00967). Catalysed by uridine kinase: CF65_00695.
  Uridine => UMP. GTP + Uridine <=> GDP + UMP (R00968, EC 2.7.1.48). Catalysed by uridine kinase: CF65_00695.
  Uridine => UMP. ITP + Uridine <=> IDP + UMP (R00970). Catalysed by uridine kinase: CF65_00695.
  Uridine <=> Uracil. Uridine + Orthophosphate <=> Uracil + alpha-D-Ribose 1-phosphate (R01876, EC 2.4.2.3). Catalysed by uridine phosphorylase: CF65_00388.
  Uridine => UMP. dGTP + Uridine <=> dGDP + UMP (R01880). Catalysed by uridine kinase: CF65_00695.
  Uridine => UMP. dTTP + Uridine <=> dTDP + UMP (R02097). Catalysed by uridine kinase: CF65_00695.
  Uridine => UMP. dCTP + Uridine <=> dCDP + UMP (R02327). Catalysed by uridine kinase: CF65_00695.
  Uridine => UMP. dUTP + Uridine <=> dUDP + UMP (R02332). Catalysed by uridine kinase: CF65_00695.
  dUMP => dUDP. ATP + dUMP <=> ADP + dUDP (R02098, EC 2.7.4.9). Catalysed by dTMP kinase: CF65_00303.
  dUMP => Deoxyuridine. dUMP + H2O <=> Deoxyuridine + Orthophosphate (R02102, EC 3.1.3.5, 3.1.3.89). Catalysed by 5'/3'-nucleotidase: CF65_01411; 5'-deoxynucleotidase: CF65_01787; 5'-nucleotidase / UDP-sugar diphosphatase: CF65_00536.
  Deoxyuridine => dUMP. ATP + Deoxyuridine <=> ADP + dUMP (R02099, EC 2.7.1.21). Catalysed by thymidine kinase: CF65_02407.
  Deoxyuridine <=> Uracil. Deoxyuridine + Orthophosphate <=> Uracil + 2-Deoxy-D-ribose 1-phosphate (R02484, EC 2.4.2.3). Catalysed by uridine phosphorylase: CF65_00388.
  dTMP => Thymidine. dTMP + H2O <=> Thymidine + Orthophosphate (R01569, EC 3.1.3.5, 3.1.3.89). Catalysed by 5'/3'-nucleotidase: CF65_01411; 5'-deoxynucleotidase: CF65_01787; 5'-nucleotidase / UDP-sugar diphosphatase: CF65_00536.
  Thymidine => dTMP. ATP + Thymidine <=> ADP + dTMP (R01567, EC 2.7.1.21). Catalysed by thymidine kinase: CF65_02407.
  dTTP => dTMP. dTTP + H2O <=> dTMP + Diphosphate (R11323, EC 3.6.1.9). Catalysed by nucleoside triphosphate diphosphatase: CF65_01008.
  UTP => UMP. UTP + H2O <=> UMP + Diphosphate (R00662, EC 3.6.1.9). Catalysed by nucleoside triphosphate diphosphatase: CF65_01008.
  UTP => dUTP. UTP + Formate <=> dUTP + CO2 + H2O (R11635, EC 1.1.98.6). Catalysed by ribonucleoside-triphosphate reductase (formate): CF65_00236.
  CTP => CMP. CTP + H2O <=> CMP + Diphosphate (R00515, EC 3.6.1.9). Catalysed by nucleoside triphosphate diphosphatase: CF65_01008.
  Cytidine => CMP. ATP + Cytidine <=> ADP + CMP (R00513, EC 2.7.1.48). Catalysed by uridine kinase: CF65_00695.
  CMP => Cytidine. CMP + H2O <=> Cytidine + Orthophosphate (R00511, EC 3.1.3.5). Catalysed by 5'/3'-nucleotidase: CF65_01411; 5'-nucleotidase / UDP-sugar diphosphatase: CF65_00536.
  Cytidine => CMP. UTP + Cytidine <=> UDP + CMP (R00516). Catalysed by uridine kinase: CF65_00695.
  CMP <=> CDP. ATP + CMP <=> ADP + CDP (R00512, EC 2.7.4.25). Catalysed by CMP/dCMP kinase: CF65_02529.
  dCMP => Deoxycytidine. dCMP + H2O <=> Deoxycytidine + Orthophosphate (R01664, EC 3.1.3.5, 3.1.3.89). Catalysed by 5'/3'-nucleotidase: CF65_01411; 5'-deoxynucleotidase: CF65_01787; 5'-nucleotidase / UDP-sugar diphosphatase: CF65_00536.
  dCMP <=> dCDP. ATP + dCMP <=> ADP + dCDP (R01665, EC 2.7.4.25). Catalysed by CMP/dCMP kinase: CF65_02529.
  2'-Deoxy-5-hydroxymethylcytidine-5'-diphosphate => 2'-Deoxy-5-hydroxymethylcytidine-5'-triphosphate. 2'-Deoxy-5-hydroxymethylcytidine-5'-diphosphate + ATP <=> 2'-Deoxy-5-hydroxymethylcytidine-5'-triphosphate + ADP (R00139, EC 2.7.4.6). Catalysed by nucleoside-diphosphate kinase: CF65_00722.
  Deoxycytidine => Deoxyuridine. Deoxycytidine + H2O <=> Deoxyuridine + Ammonia (R02485, EC 3.5.4.5). Catalysed by cytidine deaminase: CF65_02722.
  dCTP => dUTP. dCTP + H2O <=> dUTP + Ammonia (R02325, EC 3.5.4.13). Catalysed by dCTP deaminase: CF65_00694.
  Cytidine => CMP. GTP + Cytidine <=> GDP + CMP (R00517, EC 2.7.1.48). Catalysed by uridine kinase: CF65_00695.
  Cytidine => CMP. dATP + Cytidine <=> dADP + CMP (R01548). Catalysed by uridine kinase: CF65_00695.
  Cytidine => Uridine. Cytidine + H2O <=> Uridine + Ammonia (R01878, EC 3.5.4.5). Catalysed by cytidine deaminase: CF65_02722.
  Cytidine => CMP. dGTP + Cytidine <=> dGDP + CMP (R02091). Catalysed by uridine kinase: CF65_00695.
  Cytidine => CMP. dCTP + Cytidine <=> dCDP + CMP (R02371). Catalysed by uridine kinase: CF65_00695.
  Cytidine => CMP. dUTP + Cytidine <=> dUDP + CMP (R02372). Catalysed by uridine kinase: CF65_00695.
  CTP => dCTP. CTP + Formate <=> dCTP + CO2 + H2O (R11636, EC 1.1.98.6). Catalysed by ribonucleoside-triphosphate reductase (formate): CF65_00236.
  2',3'-Cyclic UMP => 3'-UMP. 2',3'-Cyclic UMP + H2O <=> 3'-UMP (R03538, EC 3.1.4.16). Catalysed by 2',3'-cyclic-nucleotide 2'-phosphodiesterase / 3'-nucleotidase: CF65_01830.
  3'-UMP => Uridine. 3'-UMP + H2O <=> Uridine + Orthophosphate (R01877, EC 3.1.3.6). Catalysed by 2',3'-cyclic-nucleotide 2'-phosphodiesterase / 3'-nucleotidase: CF65_01830; 5'/3'-nucleotidase: CF65_01411.
  2',3'-Cyclic CMP => 3'-CMP. 2',3'-Cyclic CMP + H2O <=> 3'-CMP (R03929, EC 3.1.4.16). Catalysed by 2',3'-cyclic-nucleotide 2'-phosphodiesterase / 3'-nucleotidase: CF65_01830.
  3'-CMP => Cytidine. 3'-CMP + H2O <=> Cytidine + Orthophosphate (R02370, EC 3.1.3.6). Catalysed by 2',3'-cyclic-nucleotide 2'-phosphodiesterase / 3'-nucleotidase: CF65_01830; 5'/3'-nucleotidase: CF65_01411.

[Compounds on the reference map, across all species]
UDP; DNA; RNA; CMP; CTP; L-Glutamine; UTP; Urea; beta-Alanine; UMP; Uracil; CDP; 5-Phospho-alpha-D-ribose 1-diphosphate; Carbamoyl phosphate; Thymine; Thymidine; 3-Oxopropanoate; dCMP; Orotate; Uridine; (S)-Dihydroorotate; dTDP; dTMP; dUMP; Cytosine; Malonate; 5,6-Dihydrouracil; N-Carbamoyl-L-aspartate; dCTP; dTTP; dUTP; Cytidine; Deoxyuridine; 2-Deoxy-D-ribose 1-phosphate; dCDP; Barbiturate; Deoxycytidine; 3',5'-Cyclic CMP; 3-Hydroxypropanoate; Orotidine 5'-phosphate; Pseudouridine 5'-phosphate; (R)-3-Amino-2-methylpropanoate; dUDP; 3'-UMP; Carbamate; Pseudouridine; Methylmalonate; 2',3'-Cyclic CMP; 2',3'-Cyclic UMP; 5-Methylcytosine; 3-Ureidopropionate; 5-Hydroxymethyldeoxycytidylate; 5-Methylbarbiturate; 3'-CMP; P1,P4-Bis(5'-uridyl) tetraphosphate; 2'-Deoxy-5-hydroxymethylcytidine-5'-diphosphate; 2'-Deoxy-5-hydroxymethylcytidine-5'-triphosphate; 3-Oxo-3-ureidopropanoate; (Z)-3-Ureidoacrylate peracid; (Z)-3-Peroxyaminoacrylate; Aminoacrylate; Ureidoacrylate; 3-Oxo-3-ureidoisobutyrate; (R)-5,6-Dihydrothymine; (R)-3-Ureidoisobutyrate; 3',5'-Cyclic UMP

The pathway described above: Pyrimidine metabolism - Aggregatibacter actinomycetemcomitans HK1651
KEGG pathway aah00240
Class: Metabolism > Nucleotide metabolism

[Modules complete in this genome]
  Pyrimidine ribonucleotide biosynthesis, UMP => UDP/UTP,CDP/CTP (M00052)
  Deoxyribonucleotide biosynthesis, ADP/GDP/CDP/UDP => dATP/dGTP/dCTP/dUTP (M00053)
  Pyrimidine deoxyribonucleotide biosynthesis, UDP => dTTP (M00938)

[Related pathways]
  Pentose phosphate pathway; Arginine biosynthesis; Alanine, aspartate and glutamate metabolism; Valine, leucine and isoleucine degradation
